MetaCyc:Inorganic Nitrogen Assimilation in an organism or community that the file does not name
Subsystem of Model Exported from COBRA Toolbox (emilpaulitz/PCM), a genome-scale metabolic model of an organism or community that the file does not name. It holds 5 reactions and 4 genes.

- Adenosine 5-triphosphate + Glutamate + Ammonia + 1.55063 prot_G01295 => Adenosine 5-diphosphate + Orthophosphate + Glutamine + H+, proton in the chloroplast. Gln synthetase (EC 6.3.1.2), encoded by ATTaz_0_5G35770.
- alpha-Ketoglutarate, 2-Oxoglutarate + Glutamine + 2 H+, proton + 2 Reduced ferredoxin + 0.30047 prot_G00620 => 2 Glutamate + 2 Oxidized ferredoxin in the chloroplast. L-glutamate:ferredoxin oxidoreductase (transaminating) (EC 1.4.7.1), encoded by ATTaz_0_2G40130.
- alpha-Ketoglutarate, 2-Oxoglutarate + Glutamine + 2 H+, proton + 2 Reduced ferredoxin + 0.298901 prot_G01238 => 2 Glutamate + 2 Oxidized ferredoxin in the chloroplast. L-glutamate:ferredoxin oxidoreductase (transaminating) (EC 1.4.7.1), encoded by ATTaz_0_5G13060.
- alpha-Ketoglutarate, 2-Oxoglutarate + Glutamine + 2 H+, proton + 2 Reduced ferredoxin + 0.409521 prot_G01307 => 2 Glutamate + 2 Oxidized ferredoxin in the chloroplast. L-glutamate:ferredoxin oxidoreductase (transaminating) (EC 1.4.7.1), encoded by ATTaz_0_5G52130.
- NADH + alpha-Ketoglutarate, 2-Oxoglutarate + Glutamine + H+, proton + 0.801492 prot_G01307 => 2 Glutamate + NAD+ in the chloroplast. L-glutamate:NAD+ oxidoreductase (transaminating) (EC 1.4.1.14), encoded by ATTaz_0_5G52130.

Genes: ATTaz_0_5G35770, ATTaz_0_2G40130, ATTaz_0_5G13060, ATTaz_0_5G52130